Pathway: Ribosome biogenesis in eukaryotes - Saccharolobus islandicus M.14.25
KEGG pathway sia03008
Organism: Saccharolobus islandicus M.14.25 (Prokaryotes > Archaea > Thermoproteota > Saccharolobus)
Projected from a reference pathway through KEGG orthologs, so not all of it need apply to this organism.
Class: Genetic Information Processing > Translation

[Genes]
- M1425_1409: conserved hypothetical protein [K14561]
- M1425_1287: Pre-mRNA processing ribonucleoprotein, binding domain protein [K14564]
- M1425_1168: RNA-binding protein Nop10p [K11130]
- M1425_0043: Suppressor Mra1 family protein [K14568; EC 2.1.1.260]
- M1425_1428: ribonuclease P, Rpp29 [K03538; EC 3.1.26.5]
- M1425_1402: Ribonuclease P-related [K03537; EC 3.1.26.5]
- M1425_1401: RNase P subunit p30 [K03539; EC 3.1.26.5]
- M1425_1508: small GTP-binding protein [K06943]
- M1425_0177: NMD3 family protein [K07562]
- M1425_1755: translation initiation factor eIF-6 [K03264]
- M1425_1404: Shwachman-Bodian-Diamond syndrome protein [K14574]
- M1425_1644: conserved hypothetical protein [K18532; EC 2.7.4.3]
- M1425_0171: Non-specific serine/threonine protein kinase [K07178; EC 2.7.11.1]
- M1425_1937: protein of unknown function RIO1 [K07179; EC 2.7.11.1]
